A KEGG organism pathway
Organism: Aquimarina sp. ERC-38 (Prokaryotes > Bacteria > Bacteroidota > Aquimarina)
Projected from a reference pathway through KEGG orthologs, so not all of it need apply to this organism.

## Reaction sequence 1 (genes listed for only part of it)
1) L-Tryptophan => L-Formylkynurenine. L-Tryptophan + Oxygen <=> L-Formylkynurenine (R00678, EC 1.13.11.11). Catalysed by tryptophan 2,3-dioxygenase: NBT05_06545.
2) L-Formylkynurenine => L-Kynurenine. Reaction R01959. No gene is listed for this step.
3) L-Kynurenine => 3-Hydroxy-L-kynurenine. L-Kynurenine + Oxygen + NADPH + H+ <=> 3-Hydroxy-L-kynurenine + NADP+ + H2O (R01960, EC 1.14.13.9). Catalysed by kynurenine 3-monooxygenase: NBT05_16400.
4) 3-Hydroxy-L-kynurenine => 3-Hydroxyanthranilate. 3-Hydroxy-L-kynurenine + H2O <=> 3-Hydroxyanthranilate + L-Alanine (R02668, EC 3.7.1.3). Catalysed by kynureninase: kynU (NBT05_10200).
5) 3-Hydroxyanthranilate => 2-Amino-3-carboxymuconate semialdehyde. 3-Hydroxyanthranilate + Oxygen <=> 2-Amino-3-carboxymuconate semialdehyde (R02665, EC 1.13.11.6). Catalysed by 3-hydroxyanthranilate 3,4-dioxygenase: NBT05_04070.
6) 2-Amino-3-carboxymuconate semialdehyde => 2-Aminomuconate semialdehyde. Reaction R04323. No gene is listed for this step.
7) 2-Aminomuconate semialdehyde => 2-Aminomuconate. Reaction R03889. No gene is listed for this step.

## Further reactions
- 3-Hydroxyanthranilate => Cinnavalininate. 2 3-Hydroxyanthranilate + 4 Oxygen <=> Cinnavalininate + 2 Superoxide + 2 Hydrogen peroxide + 2 H+ (R02670, EC 1.11.1.21, 1.11.1.6). Catalysed by catalase: NBT05_07650; catalase-peroxidase: katG (NBT05_05565).
- (Indol-3-yl)acetamide => Indole-3-acetate. (Indol-3-yl)acetamide + H2O <=> Indole-3-acetate + Ammonia (R03096, EC 3.5.1.4). Catalysed by amidase: NBT05_10125.
- 3-Indoleacetonitrile => Indole-3-acetate. 3-Indoleacetonitrile + 2 H2O <=> Indole-3-acetate + Ammonia (R03093, EC 3.5.5.1). Catalysed by nitrilase: NBT05_03265.
- L-Formylkynurenine => Formylanthranilate. L-Formylkynurenine + H2O <=> Formylanthranilate + L-Alanine (R03936, EC 3.7.1.3). Catalysed by kynureninase: kynU.
- L-Kynurenine => Anthranilate. L-Kynurenine + H2O <=> Anthranilate + L-Alanine (R00987, EC 3.7.1.3). Catalysed by kynureninase: kynU.
- 2-Oxoadipate => Glutaryl-CoA. 2-Oxoadipate + CoA + NAD+ <=> Glutaryl-CoA + CO2 + NADH + H+ (R01933, EC 1.2.1.-). Catalysed by dihydrolipoyl dehydrogenase: lpdA (NBT05_13620), lpdA (NBT05_13775); 2-oxoglutarate dehydrogenase E2 component (dihydrolipoamide succinyltransferase): odhB (NBT05_02205), NBT05_10025.
- Glutaryl-CoA => Crotonoyl-CoA. Glutaryl-CoA + Electron-transferring flavoprotein <=> Crotonoyl-CoA + Reduced electron-transferring flavoprotein + CO2 (R02488, EC 1.3.8.6). Catalysed by glutaryl-CoA dehydrogenase: NBT05_03305.
- Crotonoyl-CoA => (S)-3-Hydroxybutanoyl-CoA. (S)-3-Hydroxybutanoyl-CoA <=> Crotonoyl-CoA + H2O (R03026, EC 4.2.1.17). Catalysed by enoyl-CoA hydratase: NBT05_00075.
- Acetoacetyl-CoA => Acetyl-CoA. 2 Acetyl-CoA <=> CoA + Acetoacetyl-CoA (R00238, EC 2.3.1.9). Catalysed by acetyl-CoA C-acetyltransferase: NBT05_14805.

Name of this pathway: Tryptophan metabolism - Aquimarina sp. ERC-38
KEGG pathway aqe00380
Class: Metabolism > Amino acid metabolism
